Polyketide sugar unit biosynthesis - Salmonella enterica subsp. enterica serovar Typhimurium UK-1
KEGG pathway sej00523
Organism: Salmonella enterica subsp. enterica serovar Typhimurium UK-1 (Prokaryotes > Bacteria > Enterobacteria > Salmonella)
Projected from a reference pathway through KEGG orthologs, so not all of it need apply to this organism.
Class: Metabolism > Metabolism of terpenoids and polyketides

## dTDP-L-Rha biosynthesis, Glc-1P => dTDP-L-Rha (module M00793, complete in this genome)
1. D-Glucose 1-phosphate => dTDP-glucose. dTTP + D-Glucose 1-phosphate <=> Diphosphate + dTDP-glucose (R02328, EC 2.7.7.24). Catalysed by glucose-1-phosphate thymidylyltransferase: rfbA (STMUK_2125).
2. dTDP-glucose => dTDP-4-oxo-6-deoxy-D-glucose. dTDP-glucose <=> dTDP-4-oxo-6-deoxy-D-glucose + H2O (R06513, EC 4.2.1.46). Catalysed by dTDP-glucose 4,6-dehydratase: rfbB (STMUK_2127), rffG (STMUK_3908).
3. dTDP-4-oxo-6-deoxy-D-glucose <=> dTDP-4-dehydro-beta-L-rhamnose (R06514, EC 5.1.3.13). Catalysed by dTDP-4-dehydrorhamnose 3,5-epimerase: rfbC (STMUK_2124).
4. dTDP-4-dehydro-beta-L-rhamnose => dTDP-L-rhamnose. dTDP-L-rhamnose + NADP+ <=> dTDP-4-dehydro-beta-L-rhamnose + NADPH + H+ (R02777, EC 1.1.1.133). Catalysed by dTDP-4-dehydrorhamnose reductase: rfbD (STMUK_2126).

## Modules complete in this genome
  dTDP-L-Rha biosynthesis, Glc-1P => dTDP-L-Rha (M00793)
